Transport, extracellular in Yarrowia lipolytica CLIB122
Subsystem of Model Exported from COBRA Toolbox (Ampholyt/ppa-yli-comparison), a genome-scale metabolic model of Yarrowia lipolytica CLIB122. It holds 143 reactions and 146 genes.

- (R)-mevalonate (m1018) <=> (R)-mevalonate (m647) in the cytoplasm. (R)-mevalonate transport, no gene assigned.
- (R,R)-2,3-butanediol (m1019) <=> (R,R)-2,3-butanediol (m1020) in the cytoplasm. (R,R)-butanediol transport, no gene assigned.
- 5-formyltetrahydrofolic acid (m1023) <=> 5-formyltetrahydrofolic acid (m159) in the cytoplasm. 5-formyltetrahydrofolic acid transport, no gene assigned.
- acetate (m202) <=> acetate (m1025) in the cytoplasm. acetate transport, encoded by YALI0C23298g or YALI0E12837g or YALI0E27291g or YALI0F13145g or YALI0F16225g.
- allantoate (m1029) => allantoate (m284) in the cytoplasm. allantoate uniport, encoded by YALI0C13574g or YALI0C16907g or YALI0D05819g or YALI0D13970g or YALI0F16423g.
- allantoin (m1030) => allantoin (m287) in the cytoplasm. allantoin uniport, encoded by YALI0D05621g.
- ammonium (m1031) <=> ammonium (m38) in the cytoplasm. ammonia transport, encoded by YALI0E27203g or YALI0F12925g or YALI0C23617g or YALI0A19228g or YALI0F16896g or YALI0A02244g or YALI0B13794g.
- episterol (m1045) <=> episterol (m362) in the cytoplasm. episterol transport, encoded by YALI0E14729g or YALI0F17996g or YALI0D25828g or YALI0B02544g or YALI0C20265g or YALI0B12980g.
- ergosterol (m1046) <=> ergosterol (m1000) in the cytoplasm. ergosterol transport, encoded by YALI0E14729g or YALI0F17996g or YALI0D25828g or YALI0B02544g or YALI0C20265g or YALI0B12980g.
- ethanolamine (m1047) <=> ethanolamine (m508) in the cytoplasm. ethanolamine transport, no gene assigned.
- fecosterol (m1049) <=> fecosterol (m363) in the cytoplasm. fecosterol transport, encoded by YALI0B02544g or YALI0F17996g or YALI0B12980g or YALI0C20265g or YALI0E14729g.
- folate (m1050) <=> folate (m1051) in the cytoplasm. folic acid transport, no gene assigned.
- D-glucose (m511) => D-glucose (m295) in the cytoplasm. glucose transport, encoded by YALI0D01111g or YALI0D18876g or YALI0D00132g or YALI0B01342g or YALI0E23287g or YALI0B00396g or YALI0A01958g or YALI0A08998g or YALI0F23903g or YALI0C16522g or YALI0C06424g or YALI0D00363g or YALI0F06776g or YALI0F19184g or YALI0E20427g or YALI0A14212g or YALI0F25553g or YALI0C04730g or YALI0F18084g or YALI0B06391g or YALI0B21230g or YALI0C08943g or YALI0B17138g.
- glutathione (m1052) => glutathione (m530) in the cytoplasm. glutathione transport, encoded by YALI0C22616g.
- 1-(sn-glycero-3-phospho)-1D-myo-inositol (m1053) <=> 1-(sn-glycero-3-phospho)-1D-myo-inositol (m1054) in the cytoplasm. glycero-3-phospho-1-inositol transport, encoded by YALI0D08382g.
- sn-glycero-3-phosphocholine (m1055) <=> sn-glycero-3-phosphocholine (m578) in the cytoplasm. glycero-3-phosphocholine transport, encoded by YALI0D08382g.
- isoamyl acetate (m1061) => isoamyl acetate (m1062) in the cytoplasm. isoamyl acetate transport, no gene assigned.
- (R)-carnitine (m1069) <=> (R)-carnitine (m369) in the cytoplasm. L-carnitine transport, encoded by YALI0C07678g.
- lanosterol (m1092) <=> lanosterol (m449) in the cytoplasm. lanosterol transport, encoded by YALI0E14729g or YALI0F17996g or YALI0D25828g or YALI0B02544g or YALI0C20265g or YALI0B12980g.
- nicotinate (m1095) <=> nicotinate (m824) in the cytoplasm. nicotinate transport, encoded by YALI0F21109g or YALI0E27247g or YALI0F19536g or YALI0C08569g or YALI0D10043g or YALI0F28193g or YALI0E20273g or YALI0D12100g or YALI0C02783g or YALI0E20471g or YALI0F05984g or YALI0F28369g.
- sulphate (m1113) => sulphate (m964) in the cytoplasm. sulfate uniport, encoded by YALI0B17930g or YALI0B17930g.
- sulphite (m879) => sulphite (m1114) in the cytoplasm. sulfite transport, encoded by YALI0E24167g.
- taurine (m967) <=> taurine (m1115) in the cytoplasm. taurine transport, no gene assigned.
- H2O (m214) <=> H2O (m32) in the cytoplasm. water diffusion, encoded by YALI0F01210g.
- 2-isopropylmalate (m66) <=> 2-isopropylmalate (m1143) in the cytoplasm. 2-isopropylmalate transport, no gene assigned.
- 4-aminobenzoate (m132) <=> 4-aminobenzoate (m1148) in the cytoplasm. 4-aminobenzoate transport, no gene assigned.
- 7,8-diaminononanoate (m1152) <=> 7,8-diaminononanoate (m258) in the cytoplasm. 7,8-diaminononanoate transport, no gene assigned.
- acetaldehyde (m1157) <=> acetaldehyde (m173) in the cytoplasm. acetaldehyde transport, no gene assigned.
- citrate (m1187) <=> citrate (m435) in the cytoplasm. citrate transport, no gene assigned.
- CO2 (m82) <=> CO2 (m1176) in the cytoplasm. CO2 transport, no gene assigned.
- D-arabinose (m1193) <=> D-arabinose (m454) in the cytoplasm. D-arabinose transport, no gene assigned.
- alpha-D-glucosamine 6-phosphate (m1169) <=> alpha-D-glucosamine 6-phosphate (m550) in the cytoplasm. D-glucosamine 6-phosphate uniport, no gene assigned.
- D-glucitol (m1199) <=> D-glucitol (m457) in the cytoplasm. D-sorbitol transport, no gene assigned.
- D-xylose (m1205) <=> D-xylose (m1016) in the cytoplasm. D-xylose transport, no gene assigned.
- 2'-deoxyadenosine (m1135) => 2'-deoxyadenosine (m912) in the cytoplasm. deoxyadenosine transport, no gene assigned.
- deoxycytidine (m1209) => deoxycytidine (m463) in the cytoplasm. deoxycytidine transport, no gene assigned.
- 2'-deoxyguanosine (m1137) => 2'-deoxyguanosine (m913) in the cytoplasm. deoxyguanosine transport, no gene assigned.
- 2'-deoxyinosine (m1139) => 2'-deoxyinosine (m914) in the cytoplasm. deoxyinosine transport, no gene assigned.
- 2'-deoxyuridine (m1141) => 2'-deoxyuridine (m464) in the cytoplasm. deoxyuridine transport, no gene assigned.
- dTTP (m1211) <=> dTTP (m842) in the cytoplasm. dTTP uniport, no gene assigned.
- ethanol (m275) <=> ethanol (m1217) in the cytoplasm. ethanol transport, no gene assigned.
- myristate (m1227) <=> myristate (m1222) in the cytoplasm. myristate (n-C14:0) transport, no gene assigned.
- formate (m1231) <=> formate (m34) in the cytoplasm. formate transport, no gene assigned.
- fumarate (m1233) <=> fumarate (m264) in the cytoplasm. formate transport, no gene assigned.
- glycolaldehyde (m1242) <=> glycolaldehyde (m1147) in the cytoplasm. glycoaldehyde transport, no gene assigned.
- glyoxylate (m271) <=> glyoxylate (m1244) in the cytoplasm. glyoxylate transport, no gene assigned.
- guanosine (m1247) => guanosine (m593) in the cytoplasm. guanosine transport, no gene assigned.
- palmitate (m1254) <=> palmitate (m1223) in the cytoplasm. hexadecanoate (n-C16:0) transport, no gene assigned.
- palmitoleate (m1255) <=> palmitoleate (m1224) in the cytoplasm. hexadecenoate (n-C16:1) transport, no gene assigned.
- hypoxanthine (m1257) <=> hypoxanthine (m651) in the cytoplasm. hypoxanthine transport, no gene assigned.
- inosine (m1261) => inosine (m148) in the cytoplasm. inosine transport, no gene assigned.
- isoamylol (m1276) <=> isoamylol (m1277) in the cytoplasm. isoamyl alcohol transport, no gene assigned.
- L-arabinitol (m1281) <=> L-arabinitol (m309) in the cytoplasm. L-arabinitol transport, no gene assigned.
- L-arabinose (m1283) <=> L-arabinose (m308) in the cytoplasm. L-arabinoase transport, no gene assigned.
- L-homoserine (m1294) <=> L-homoserine (m630) in the cytoplasm. L-homoserine transport, no gene assigned.
- (S)-malate (m1130) <=> (S)-malate (m539) in the cytoplasm. L-malate transport, no gene assigned.
- 2-oxoglutarate (m51) + (S)-malate (m1130) <=> (S)-malate (m539) + 2-oxoglutarate (m1145) in the cytoplasm. alpha-ketoglutarate/malate transporter, no gene assigned.
- 2-oxoglutarate (m1145) <=> 2-oxoglutarate (m51) in the cytoplasm. 2-oxoglutarate transport, no gene assigned.
- L-glucitol (m1289) <=> L-glucitol (m768) in the cytoplasm. L-sorbitol transport, no gene assigned.
- L-sorbose (m1303) <=> L-sorbose (m769) in the cytoplasm. L-sorbose transport, no gene assigned.
- NMN (m1337) => NMN (m831) in the cytoplasm. NMN transport, no gene assigned.
- oxygen (m1339) <=> oxygen (m109) in the cytoplasm. O2 transport, no gene assigned.
- stearate (m1340) <=> stearate (m1096) in the cytoplasm. octadecanoate (n-C18:0) transport, no gene assigned.
- oxaloacetate (m328) <=> oxaloacetate (m1344) in the cytoplasm. oxaloacetate transport, no gene assigned.
- glutathione disulfide (m1237) => glutathione disulfide (m559) in the cytoplasm. oxidized glutathione uniport, no gene assigned.
- adenosine 3',5'-bismonophosphate (m1161) <=> adenosine 3',5'-bismonophosphate (m85) in the cytoplasm. PAP uniport, no gene assigned.
- riboflavin (m216) => riboflavin (m926) in the cytoplasm. riboflavin transport, no gene assigned.
- D-ribose (m1203) => D-ribose (m594) in the cytoplasm. ribose transporter, no gene assigned.
- succinate (m1368) <=> succinate (m541) in the cytoplasm. succinate transport, no gene assigned.
- thymidine (m1378) => thymidine (m982) in the cytoplasm. thymidine transport, no gene assigned.
- 9H-xanthine (m1155) <=> 9H-xanthine (m605) in the cytoplasm. xanthine transport, no gene assigned.
- xanthosine (m1386) => xanthosine (m917) in the cytoplasm. xanthosine transport, no gene assigned.
- xylitol (m1388) <=> xylitol (m1014) in the cytoplasm. xylitol transport, no gene assigned.
- 14-demethyllanosterol (m1405) <=> 14-demethyllanosterol (m351) in the cytoplasm. 14-demethyllanosterol transport, no gene assigned.
- ergosta-5,7,22,24(28)-tetraen-3beta-ol (m1407) <=> ergosta-5,7,22,24(28)-tetraen-3beta-ol (m353) in the cytoplasm. ergosta-5,7,22,24(28)-tetraen-3beta-ol transport, no gene assigned.
- octanoate (m1341) <=> octanoate (m1226) in the cytoplasm. octanoate (n-C8:0) transport, no gene assigned.
- decanoate (m1207) <=> decanoate (m1220) in the cytoplasm. decanoate (n-C10:0) transport, no gene assigned.
- laurate (m1310) <=> laurate (m1221) in the cytoplasm. laurate (n-C12:0) transport, no gene assigned.
- butyrate (m1459) <=> butyrate (m1465) in the cytoplasm. butyrate (n-C4:0) transport, no gene assigned.
- hexanoate (m1461) <=> hexanoate (m1466) in the cytoplasm. hexanoate (n-C6:0) transport, no gene assigned.
- oleate (m1463) <=> oleate (m1467) in the cytoplasm. octadecenoate (n-C18:1) transport, no gene assigned.
- decane (m1785) <=> decane (m1786) in the cytoplasm. decane transport e--c, encoded by YALI0B02544g or YALI0C20265g.
- hexadecane (m1787) <=> hexadecane (m1788) in the cytoplasm. hexadecane transport e--c, encoded by YALI0B02544g or YALI0C20265g.
- isocitrate (m1803) <=> isocitrate (m738) in the cytoplasm. isocitrate transport, no gene assigned.
- linoleate (m1799) <=> linoleate (m1801) in the cytoplasm. octadecenoate (n-C18:1) transport, no gene assigned.
- dodecane (m1802) <=> dodecane (m1791) in the cytoplasm. dodecane transport e--c, encoded by YALI0B02544g or YALI0C20265g.
- erythritol (m1825) <=> erythritol (m1826) in the cytoplasm. erythritol transport extracellular, no gene assigned.
- D-mannitol (m1804) <=> D-mannitol (m1824) in the cytoplasm. mannitol transport extracellular, no gene assigned.
- H+_p+1 (m342) + gamma-aminobutyrate (m1021) => H+_p+1 (m10) + gamma-aminobutyrate (m133) in the cytoplasm. 4-aminobutyrate transport, encoded by YALI0B09537g or YALI0D15422g or YALI0A03135g or YALI0A07579g or YALI0A19558g or YALI0D00495g or YALI0D17688g or YALI0E07205g or YALI0F01078g.
- H+_p+1 (m342) + 8-amino-7-oxononanoate (m1024) <=> H+_p+1 (m10) + 8-amino-7-oxononanoate (m172) in the cytoplasm. 8-Amino-7-oxononanoate transport, encoded by YALI0F01078g or YALI0A19558g or YALI0E07205g or YALI0D17688g or YALI0A03135g or YALI0D00495g or YALI0E18139g or YALI0A07579g.
- H+_p+1 (m342) + (R)-lactate (m1043) <=> (R)-lactate (m1) + H+_p+1 (m10) in the cytoplasm. D-lactate transport, encoded by YALI0C15488g or YALI0C21406g or YALI0D20108g or YALI0D24607g.
- H+_p+1 (m342) + L-glycine (m1057) <=> H+_p+1 (m10) + L-glycine (m272) in the cytoplasm. glycine transport, encoded by YALI0B16522g or YALI0B19492g or YALI0B19800g or YALI0C09889g or YALI0C17237g or YALI0E10219g or YALI0F19866g or YALI0C00451g or YALI0D15422g or YALI0B09537g.
- H+_p+1 (m342) + guanine (m1059) <=> H+_p+1 (m10) + guanine (m595) in the cytoplasm. guanine transport, encoded by YALI0D07392g or YALI0F30569g.
- H+_p+1 (m342) + L-alanine (m1063) <=> H+_p+1 (m10) + L-alanine (m114) in the cytoplasm. L-alanine transport, encoded by YALI0B16522g or YALI0B19492g or YALI0B19800g or YALI0C09889g or YALI0C17237g or YALI0E10219g or YALI0F19866g or YALI0B09537g or YALI0D15422g or YALI0C00451g.
- H+_p+1 (m342) + L-arginine (m1064) <=> H+_p+1 (m10) + L-arginine (m310) in the cytoplasm. L-arganine transport, encoded by YALI0B16522g or YALI0B19492g or YALI0B19800g or YALI0C09889g or YALI0C17237g or YALI0E10219g or YALI0F19866g or YALI0B19338g or YALI0C00451g.
- H+_p+1 (m342) + L-asparagine (m1065) <=> H+_p+1 (m10) + L-asparagine (m319) in the cytoplasm. L-asparagine transport, encoded by YALI0B16522g or YALI0B19492g or YALI0B19800g or YALI0C09889g or YALI0C17237g or YALI0E10219g or YALI0F19866g or YALI0C00451g or YALI0D15422g or YALI0E20713g.
- H+_p+1 (m342) + L-aspartate (m1068) <=> H+_p+1 (m10) + L-aspartate (m267) in the cytoplasm. L-aspartate transport, encoded by YALI0B16522g or YALI0B19492g or YALI0B19800g or YALI0C09889g or YALI0C17237g or YALI0E10219g or YALI0F19866g.
- H+_p+1 (m342) + L-cysteine (m1070) <=> H+_p+1 (m10) + L-cysteine (m443) in the cytoplasm. L-cystine transport, encoded by YALI0B16522g or YALI0B19492g or YALI0B19800g or YALI0C09889g or YALI0C17237g or YALI0E10219g or YALI0F19866g or YALI0E20713g or YALI0C00451g or YALI0D15422g.
- H+_p+1 (m342) + L-glutamate (m1072) <=> H+_p+1 (m10) + L-glutamate (m50) in the cytoplasm. L-glutamate transport, encoded by YALI0B16522g or YALI0B19492g or YALI0B19800g or YALI0C09889g or YALI0C17237g or YALI0E10219g or YALI0F19866g or YALI0C00451g or YALI0D15422g.
- H+_p+1 (m342) + L-glutamine (m1074) <=> H+_p+1 (m10) + L-glutamine (m130) in the cytoplasm. L-glutamine transport, encoded by YALI0B16522g or YALI0B19492g or YALI0B19800g or YALI0C09889g or YALI0C17237g or YALI0E10219g or YALI0F19866g.
- H+_p+1 (m342) + L-histidine (m1075) <=> H+_p+1 (m10) + L-histidine (m615) in the cytoplasm. L-histidine transport, encoded by YALI0B16522g or YALI0B19492g or YALI0B19800g or YALI0C09889g or YALI0C17237g or YALI0E10219g or YALI0F19866g.
- H+_p+1 (m342) + L-isoleucine (m1077) <=> H+_p+1 (m10) + L-isoleucine (m743) in the cytoplasm. L-isoleucine transport, encoded by YALI0B16522g or YALI0B19800g or YALI0B19492g or YALI0C09889g or YALI0C17237g or YALI0E10219g or YALI0F19866g.
- H+_p+1 (m342) + L-leucine (m1081) <=> H+_p+1 (m10) + L-leucine (m775) in the cytoplasm. L-leucine transport, encoded by YALI0B16522g or YALI0B19492g or YALI0B19800g or YALI0C09889g or YALI0C17237g or YALI0E10219g or YALI0F19866g.
- H+_p+1 (m342) + L-lysine (m1082) <=> H+_p+1 (m10) + L-lysine (m793) in the cytoplasm. L-lysine transport, encoded by YALI0B09537g or YALI0B19338g or YALI0B16522g or YALI0B19492g or YALI0B19800g or YALI0C09889g or YALI0C17237g or YALI0E10219g or YALI0F19866g.
- H+_p+1 (m342) + L-methionine (m1083) <=> H+_p+1 (m10) + L-methionine (m74) in the cytoplasm. L-methionine transport, encoded by YALI0F25795g or YALI0C00451g or YALI0E10219g or YALI0D16137g or YALI0F07018g or YALI0B16522g or YALI0C07678g or YALI0B09537g or YALI0D09295g or YALI0F01254g or YALI0C17237g or YALI0F19866g or YALI0E20713g or YALI0C09889g or YALI0B19338g or YALI0B20064g or YALI0B19492g or YALI0B19800g or YALI0D15422g.
- H+_p+1 (m342) + L-phenylalanine (m1084) <=> H+_p+1 (m10) + L-phenylalanine (m859) in the cytoplasm. L-phenylalanine transport, encoded by YALI0B16522g or YALI0B19800g or YALI0B19492g or YALI0C09889g or YALI0C17237g or YALI0E10219g or YALI0F19866g.
- H+_p+1 (m342) + L-proline (m1085) <=> H+_p+1 (m10) + L-proline (m765) in the cytoplasm. L-proline transport, encoded by YALI0B16522g or YALI0B19492g or YALI0B19800g or YALI0C09889g or YALI0C17237g or YALI0E10219g or YALI0F19866g or YALI0B09537g or YALI0D15422g.
- H+_p+1 (m342) + L-serine (m1086) <=> H+_p+1 (m10) + L-serine (m441) in the cytoplasm. L-serine transport, encoded by YALI0B16522g or YALI0B19492g or YALI0B19800g or YALI0C09889g or YALI0C17237g or YALI0E10219g or YALI0F19866g or YALI0E20713g or YALI0C00451g or YALI0D15422g.
- H+_p+1 (m342) + L-threonine (m1087) <=> H+_p+1 (m10) + L-threonine (m770) in the cytoplasm. L-threonine transport, encoded by YALI0B16522g or YALI0B19800g or YALI0B19492g or YALI0C09889g or YALI0C17237g or YALI0E10219g or YALI0F19866g.
- H+_p+1 (m342) + L-tryptophan (m1088) <=> H+_p+1 (m10) + L-tryptophan (m772) in the cytoplasm. L-tryptophan transport, encoded by YALI0B16522g or YALI0B19492g or YALI0B19800g or YALI0C09889g or YALI0C17237g or YALI0E10219g or YALI0F19866g.
- H+_p+1 (m342) + L-tyrosine (m1090) <=> H+_p+1 (m10) + L-tyrosine (m992) in the cytoplasm. L-tyrosine transport, encoded by YALI0B16522g or YALI0B19492g or YALI0B19800g or YALI0C09889g or YALI0C17237g or YALI0E10219g or YALI0F19866g.
- H+_p+1 (m342) + L-valine (m1091) <=> H+_p+1 (m10) + L-valine (m1008) in the cytoplasm. L-valine transport, encoded by YALI0B16522g or YALI0B19800g or YALI0B19492g or YALI0C09889g or YALI0C17237g or YALI0E10219g or YALI0F19866g.
- H+_p+1 (m342) + ornithine (m1097) <=> H+_p+1 (m10) + ornithine (m311) in the cytoplasm. orntithine transport, encoded by YALI0B16522g or YALI0B19492g or YALI0B19800g or YALI0C09889g or YALI0C17237g or YALI0E10219g or YALI0F19866g or YALI0B19338g or YALI0C00451g.
- H+_p+1 (m342) + (R)-pantothenate (m1098) <=> H+_p+1 (m10) + (R)-pantothenate (m856) in the cytoplasm. pantothenate transport, encoded by YALI0F06842g.
- phosphate (m215) + H+_p+1 (m342) <=> H+_p+1 (m10) + phosphate (m35) in the cytoplasm. phosphate transport, encoded by YALI0E23859g or YALI0E31064g or YALI0D08382g or YALI0A15125g or YALI0A21307g.
- H+_p+1 (m342) + potassium_K.H (m1099) <=> H+_p+1 (m10) + potassium_K.H (m1100) in the cytoplasm. potassium transport, encoded by YALI0B17864g.
- H+_p+1 (m10) + putrescine (m1101) <=> H+_p+1 (m342) + putrescine (m850) in the cytoplasm. putrescine transport, encoded by YALI0A07447g or YALI0F03751g or YALI0C04477g or YALI0F07062g or YALI0E10483g or YALI0B17776g or YALI0D20834g or YALI0D17974g or YALI0F13981g or YALI0F29711g or YALI0A11605g or YALI0E27159g or YALI0C07722g or YALI0D24651g or YALI0A00528g or YALI0C10670g or YALI0F03795g or YALI0B08448g or YALI0D22000g or YALI0C00847g or YALI0B21142g or YALI0A17534g or YALI0D20064g or YALI0C17105g or YALI0E21241g or YALI0A18920g or YALI0A15576g or YALI0F13739g or YALI0F25597g or YALI0F08063g or YALI0F02959g or YALI0C04499g.
- H+_p+1 (m342) + 5-aminolevulinate (m1022) => H+_p+1 (m10) + 5-aminolevulinate (m900) in the cytoplasm. 5-aminolevulinate transport, encoded by YALI0A03135g or YALI0A07579g or YALI0A19558g or YALI0D00495g or YALI0D17688g or YALI0E07205g or YALI0F01078g.
- H+_p+1 (m342) + pyruvate (m1103) <=> pyruvate (m4) + H+_p+1 (m10) in the cytoplasm. pyruvate transport, encoded by YALI0C15488g or YALI0C21406g or YALI0D20108g or YALI0D24607g.
- H+_p+1 (m342) + sodium_Na.H (m1107) <=> H+_p+1 (m10) + sodium_Na.H (m1108) in the cytoplasm. sodium proton antiporter, encoded by YALI0C00759g or YALI0E02156g.
- H+_p+1 (m10) + spermidine (m1109) <=> H+_p+1 (m342) + spermidine (m467) in the cytoplasm. spermidine transport, encoded by YALI0A07447g or YALI0F03751g or YALI0C15807g or YALI0B04202g or YALI0E10219g or YALI0C00451g or YALI0C07678g or YALI0B09537g or YALI0D09295g or YALI0F01254g or YALI0E20713g or YALI0B19338g or YALI0B20064g or YALI0D15422g or YALI0B16522g or YALI0B19492g or YALI0F19866g or YALI0C09889g or YALI0B19800g or YALI0C17237g or YALI0C04477g or YALI0F07062g or YALI0E10483g or YALI0B17776g or YALI0D20834g or YALI0D17974g or YALI0F13981g or YALI0F29711g or YALI0A11605g or YALI0E27159g or YALI0C07722g or YALI0D24651g or YALI0A00528g or YALI0C10670g or YALI0F03795g or YALI0B08448g or YALI0D22000g or YALI0C00847g or YALI0B21142g or YALI0A17534g or YALI0D20064g or YALI0C17105g or YALI0E21241g or YALI0A18920g or YALI0A15576g or YALI0F13739g or YALI0F25597g or YALI0F08063g or YALI0F02959g or YALI0C04499g.
- H+_p+1 (m342) + adenine (m1026) => H+_p+1 (m10) + adenine (m145) in the cytoplasm. adenine transport, encoded by YALI0D07392g or YALI0F30569g.
- H+_p+1 (m10) + spermine (m1111) <=> H+_p+1 (m342) + spermine (m902) in the cytoplasm. spermine transport, encoded by YALI0A07447g or YALI0F03751g or YALI0C04477g or YALI0F07062g or YALI0E10483g or YALI0B17776g or YALI0D20834g or YALI0D17974g or YALI0F13981g or YALI0F29711g or YALI0A11605g or YALI0E27159g or YALI0C07722g or YALI0D24651g or YALI0A00528g or YALI0C10670g or YALI0F03795g or YALI0B08448g or YALI0D22000g or YALI0C00847g or YALI0B21142g or YALI0A17534g or YALI0D20064g or YALI0C17105g or YALI0E21241g or YALI0A18920g or YALI0A15576g or YALI0F13739g or YALI0F25597g or YALI0F08063g or YALI0F02959g or YALI0C04499g.
- H+_p+1 (m342) + adenosine (m1027) => H+_p+1 (m10) + adenosine (m254) in the cytoplasm. adenosine transport, encoded by YALI0C23342g.
- 2 H+_p+1 (m342) + urea (m1118) <=> 2 H+_p+1 (m10) + urea (m285) in the cytoplasm. urea transport, encoded by YALI0B04202g or YALI0C15807g.
- H+_p+1 (m342) <=> H+_p+1 (m10) in the cytoplasm. H+ diffusion, no gene assigned.
- H+_p+1 (m10) + trehalose (m294) <=> H+_p+1 (m342) + trehalose (m1167) in the cytoplasm. trehalose transporter, no gene assigned.
- H+_p+1 (m342) + biotin (m1032) => H+_p+1 (m10) + biotin (m348) in the cytoplasm. biotin uptake, encoded by YALI0C00627g or YALI0C17281g or YALI0C17303g.
- H+_p+1 (m342) + choline (m1037) => H+_p+1 (m10) + choline (m404) in the cytoplasm. choline transport, encoded by YALI0A18183g.
- H+_p+1 (m342) + cytidine (m1040) => H+_p+1 (m10) + cytidine (m147) in the cytoplasm. cytidine transport, encoded by YALI0C23342g.
- H+_p+1 (m342) + cytosine (m1041) => H+_p+1 (m10) + cytosine (m450) in the cytoplasm. cytosine transport, encoded by YALI0D07392g or YALI0F30569g.
- H+_p+1 (m342) + D-fructose (m963) => H+_p+1 (m10) + D-fructose (m458) in the cytoplasm. D-fructose transport, encoded by YALI0F19184g.
- H+_p+1 (m342) + D-galactose (m1042) => H+_p+1 (m10) + D-galactose (m544) in the cytoplasm. D-galactose transport, encoded by YALI0D00132g or YALI0D01111g or YALI0D18876g or YALI0B01342g or YALI0E23287g or YALI0B00396g or YALI0A01958g or YALI0A08998g or YALI0F23903g or YALI0C16522g or YALI0C06424g or YALI0D00363g or YALI0F06776g or YALI0F19184g or YALI0E20427g or YALI0A14212g or YALI0F25553g or YALI0C04730g or YALI0F18084g or YALI0B06391g or YALI0B21230g or YALI0C08943g or YALI0B17138g.
- H+_p+1 (m342) + D-mannose (m1044) => H+_p+1 (m10) + D-mannose (m612) in the cytoplasm. D-mannose transport, encoded by YALI0F19184g.
- H+_p+1 (m342) + glycerol (m1056) => H+_p+1 (m10) + glycerol (m277) in the cytoplasm. glycerol transport, encoded by YALI0A08998g or YALI0D01111g or YALI0C04730g or YALI0F25553g or YALI0B17138g or YALI0C16522g.
- glycerol (m277) => glycerol (m1056) in the cytoplasm. glycerol transport via channel, encoded by YALI0F00462g.
- H+_p+1 (m342) + myo-inositol (m1060) => H+_p+1 (m10) + myo-inositol (m814) in the cytoplasm. inositol transport, encoded by YALI0F23903g.
- H+_p+1 (m342) + (S)-lactate (m1079) => (S)-lactate (m7) + H+_p+1 (m10) in the cytoplasm. L-lactate transport, encoded by YALI0C15488g or YALI0C21406g or YALI0D20108g or YALI0D24607g.
- H+_p+1 (m342) + S-adenosyl-L-methionine (m1104) => H+_p+1 (m10) + S-adenosyl-L-methionine (m256) in the cytoplasm. S-adenosyl-L-methionine transport, encoded by YALI0B16522g or YALI0B19492g or YALI0B19800g or YALI0C09889g or YALI0C17237g or YALI0E10219g or YALI0F19866g.
- H+_p+1 (m342) + S-methyl-L-methionine (m1105) => H+_p+1 (m10) + S-methyl-L-methionine (m1106) in the cytoplasm. S-methylmethionine permease, encoded by YALI0B16522g or YALI0B19800g or YALI0C09889g.
- H+_p+1 (m342) + thiamine (m972) => H+_p+1 (m10) + thiamine (m974) in the cytoplasm. thiamine transport, encoded by YALI0D19756g.
- H+_p+1 (m342) + uracil (m1117) => H+_p+1 (m10) + uracil (m451) in the cytoplasm. uracil transport, encoded by YALI0D05621g.
- H+_p+1 (m342) + uridine (m1119) => H+_p+1 (m10) + uridine (m150) in the cytoplasm. uridine transport, encoded by YALI0D05621g.